One subsystem of Lactobacillus salivarius strain KLF005 (Tjmoutinho/Lactobacillus), a genome-scale metabolic model of Ligilactobacillus salivarius: 16 reactions and 2 genes.
The model file names no subsystems; reactions are grouped by the subsystem or pathway that their identifiers have in BiGG, VMH, KEGG or MetaCyc, so a group may be only a fragment of its pathway.

1. cobyrinate:L-glutamine amido-ligase (ADP-forming), EC 6.3.5.11
   2 H2O + 2 ATP + 2 L-Glutamine + Cobyrinate <-> 2 ADP + 2 Phosphate + 2 L-Glutamate + 2 H+ + Cob(II)yrinate diamide  (cytosol)
   Genes: 1624__SBML_DOTYSBML_DOT__peg_._1405

2. L-Glutamate:tRNA(Glu) ligase (AMP-forming), EC 6.1.1.17, 6.1.1.24
   ATP + L-Glutamate + tRNA-Glu -> PPi + AMP + H+ + L-Glutamyl-tRNA-Glu  (cytosol)
   Genes: 1624__SBML_DOTYSBML_DOT__peg_._831

3. ATP:cobinamide Cobeta-adenosyltransferase, EC 2.5.1.17
   ATP + H+ + Cobinamide -> Triphosphate + Adenosyl cobinamide  (cytosol)

4. Adenosyl cobinamide kinase, EC 2.7.1.156
   ATP + Adenosyl cobinamide -> ADP + H+ + Adenosyl cobinamide phosphate  (cytosol)

5. Adenosyl cobinamide phosphate guanyltransferase, EC 2.7.7.62
   GTP + Adenosyl cobinamide phosphate -> PPi + H+ + Adenosylcobinamide-GDP  (cytosol)

6. Adenosylcobalamin 5'-phosphate synthase, EC 2.7.8.26
   alpha-Ribazole + Adenosylcobinamide-GDP -> H+ + GMP + Calomide  (cytosol)

7. protoheme ferro-lyase (protoporphyrin-forming), EC 4.99.1.1
   Heme + 2 H+ -> Protoporphyrin + Fe2+  (cytosol)

8. Protoporphyrinogen-IX:oxygen oxidoreductase, EC 1.3.3.4
   6 H2O + 2 Protoporphyrin -> 3 O2 + 2 ProtoporphyrinogenIX  (cytosol)

9. Coproporphyrinogen:oxygen oxidoreductase(decarboxylating), EC 1.3.3.3
   2 H2O + 2 CO2 + ProtoporphyrinogenIX -> O2 + 2 H+ + CoproporphyrinogenIII  (cytosol)

10. Uroporphyrinogen-III carboxy-lyase, EC 4.1.1.37
   4 CO2 + CoproporphyrinogenIII -> 4 H+ + UroporphyrinogenIII  (cytosol)

11. S-Adenosyl-L-methionine:uroporphyrin-III C-methyltransferase, EC 2.1.1.107
   2 S-Adenosyl-L-methionine + UroporphyrinogenIII -> 2 S-Adenosyl-homocysteine + H+ + Precorrin 2  (cytosol)

12. S-Adenosyl-L-methionine:uroporphyrin-III C-methyltransferase, EC 1.3.1.76
   NAD + Precorrin 2 -> NADH + 2 H+ + Sirohydrochlorin  (cytosol)

13. S-Adenosyl-L-methionine:uroporphyrin-III C-methyltransferase, EC 4.99.1.4
   Sirohydrochlorin + Fe2+ -> 2 H+ + Siroheme  (cytosol)

14. Fe(II):oxygen oxidoreductase, EC 1.16.3.1
   2 H2O + 4 fe3 -> O2 + 4 H+ + 4 Fe2+  (cytosol)

15. Nicotinate-nucleotide:dimethylbenzimidazole phospho-D-ribosyltransferase, EC 2.4.2.21
   Nicotinate ribonucleotide + Dimethylbenzimidazole -> H+ + Niacin + alpha-Ribazole 5'-phosphate  (cytosol)

16. alpha-ribazole 5-phosphate phosphatase, EC 3.1.3.73
   H2O + alpha-Ribazole 5'-phosphate -> Phosphate + alpha-Ribazole  (cytosol)

Subsystem: Porphyrin and chlorophyll metabolism